Pathway: Non-homologous end-joining - Pseudomonas fluorescens Pf0-1
KEGG pathway pfo03450
Organism: Pseudomonas fluorescens Pf0-1 (Prokaryotes > Bacteria > other Gammaproteobacteria > Pseudomonas)
Genes are placed on KEGG's reference pathway by orthology. The organism may not use every step.
Class: Genetic Information Processing > Replication and repair

Nonhomologous end joining (NHEJ) eliminates DNA double-strand breaks (DSBs) by direct ligation. NHEJ involves binding of the KU heterodimer to double-stranded DNA ends, recruitment of DNA-PKcs (MRX complex in yeast), processing of ends, and recruitment of the DNA ligase IV (LIG4)-XRCC4 complex, which brings about ligation. A recent study shows that bacteria accomplish NHEJ using just two proteins (Ku and DNA ligase), whereas eukaryotes require many factors. NHEJ repairs DSBs at all stages of the cell cycle, bringing about the ligation of two DNA DSBs without the need for sequence homology, and so is error-prone.

## Genes
  Pfl01_2613: putative Ku domain protein [K10979]
  Pfl01_2097: ATP-dependent DNA ligase LigD phosphoesterase module / ATP-dependent DNA ligase LigD polymerase module [K01971; EC 6.5.1.1]
